Murein Biosynthesis in an organism or community that the file does not name
Subsystem of NP_bin_17_pep (JianfengLiu1/Biohydrogen_GEMs_iMeta), a genome-scale metabolic model of an organism or community that the file does not name. It holds 11 reactions and 6 genes.
The model file names no subsystems; reactions are grouped by the subsystem or pathway that their identifiers have in BiGG, VMH, KEGG or MetaCyc, so a group may be only a fragment of its pathway.

- N-Acetyl-D-mannosamine + H2O + Phosphoenolpyruvate ⇌ N-Acetylneuraminate + Phosphate in the cytosol. N-Acetylneuraminate pyruvate-lyase (EC 2.5.1.56), no gene assigned.
- H2O + Two linked disacharide pentapeptide and tripeptide murein units (uncrosslinked, middle of chain) → D-Alanine + Two linked disacharide tetrapeptide and tripeptide murein units (uncrosslinked, middle of chain) in the periplasm. Murein D,D-carboxypeptidase (murein5p3p) (periplasm) (EC 3.4.16.4), encoded by NP_bin_17_GM000351 or NP_bin_17_GM001922.
- 2 Undecaprenyl-diphospho-N-acetylmuramoyl-(N-acetylglucosamine)-L-ala-D-glu-meso-2,6-diaminopimeloyl-D-ala-D-ala [cytosol] → 2 H+ [cytosol] + Two linked disacharide pentapeptide murein units (uncrosslinked, middle of chain) [periplasm] + 2 Undecaprenyl diphosphate [cytosol]. Murein polymerizing transglycosylase, encoded by NP_bin_17_GM000897 or NP_bin_17_GM000900.
- Two linked disacharide pentapeptide murein units (uncrosslinked, middle of chain) → D-Alanine + Two disacharide linked murein units, pentapeptide crosslinked tetrapeptide (A2pm->D-ala) (middle of chain) in the periplasm. Murein crosslinking transpeptidase 1A:(A2pm->D-ala) (periplasm), encoded by NP_bin_17_GM001097 or NP_bin_17_GM001862.
- H2O + Two disacharide linked murein units, pentapeptide crosslinked tetrapeptide (A2pm->D-ala) (middle of chain) → D-Alanine + Two disacharide linked murein units, tetrapeptide corsslinked tetrapeptide (A2pm->D-ala) (middle of chain) in the periplasm. Murein D,D-carboxypeptidase (murein5px4p) (periplasm) (EC 3.4.16.4), encoded by NP_bin_17_GM000351 or NP_bin_17_GM001922.
- Two linked disacharide pentapeptide murein units (uncrosslinked, middle of chain) → D-Alanyl-D-alanine + Two disacharide linked murein units, pentapeptide corsslinked tripeptide (A2pm->A2pm) (middle of chain) in the periplasm. Murein crosslinking transpeptidase 1B:(A2pm->A2pm) (periplasm), encoded by NP_bin_17_GM001862.
- H2O + Two linked disacharide pentapeptide murein units (uncrosslinked, middle of chain) → D-Alanine + Two linked disacharide pentapeptide and tetrapeptide murein units (uncrosslinked, middle of chain) in the periplasm. Murein D,D-carboxypeptidase (murein5p5p) (periplasm) (EC 3.4.16.4), encoded by NP_bin_17_GM000351 or NP_bin_17_GM001922.
- H2O + Two linked disacharide pentapeptide and tetrapeptide murein units (uncrosslinked, middle of chain) → D-Alanine + Two linked disacharide tetrapeptide murein units (uncrosslinked, middle of chain) in the periplasm. Murein D,D-carboxypeptidase (murein5p4p) (periplasm) (EC 3.4.16.4), encoded by NP_bin_17_GM000351 or NP_bin_17_GM001922.
- Two linked disacharide pentapeptide murein units (uncrosslinked, middle of chain) [periplasm] + Undecaprenyl-diphospho-N-acetylmuramoyl-(N-acetylglucosamine)-L-ala-D-glu-meso-2,6-diaminopimeloyl-D-ala-D-ala [cytosol] → H+ [cytosol] + Three linked disacharide pentapeptide murein units (uncrosslinked, middle of chain) [periplasm] + Undecaprenyl diphosphate [cytosol]. Murein polymerizing transglycosylase 2 (three linked units), encoded by NP_bin_17_GM000897.
- Three linked disacharide pentapeptide murein units (uncrosslinked, middle of chain) → 2 D-Alanine + Three disacharide linked murein units (pentapeptide crosslinked tetrapeptide (A2pm->D-ala) tetrapeptide corsslinked tetrapeptide (A2pm->D-ala)) (middle of chain) in the periplasm. Murein crosslinking transpeptidase 1A:(A2pm->D-ala) (periplasm), encoded by NP_bin_17_GM001862.
- H2O + Three disacharide linked murein units (pentapeptide crosslinked tetrapeptide (A2pm->D-ala) tetrapeptide corsslinked tetrapeptide (A2pm->D-ala)) (middle of chain) → D-Alanine + Three disacharide linked murein units (tetrapeptide crosslinked tetrapeptide (A2pm->D-ala) & tetrapeptide corsslinked tetrapeptide (A2pm->D-ala)) (middle of chain) in the periplasm. Murein D,D-carboxypeptidase (murein5px4px4p) (periplasm) (EC 3.4.16.4), encoded by NP_bin_17_GM000351 or NP_bin_17_GM001922.

Genes: NP_bin_17_GM001097, NP_bin_17_GM001862, NP_bin_17_GM000351, NP_bin_17_GM001922, NP_bin_17_GM000897, NP_bin_17_GM000900